A KEGG organism pathway
Organism: Corynebacterium diphtheriae 31A (Prokaryotes > Bacteria > Actinomycetota > Corynebacterium)
The steps and any description are KEGG's general ones. This genome's genes are matched to them by orthology.

[Reaction sequence 1]
Step 1: Pyruvate => (S)-2-Acetolactate. (S)-2-Acetolactate + CO2 <=> 2 Pyruvate (R00226, EC 2.2.1.6). Catalysed by acetolactate synthase I/II/III large subunit: ilvB (CD31A_1107); acetolactate synthase I/III small subunit: ilvN (CD31A_1108).
Step 2: (S)-2-Acetolactate <=> 3-Hydroxy-3-methyl-2-oxobutanoic acid (R05071, EC 1.1.1.86). Catalysed by ketol-acid reductoisomerase: ilvC (CD31A_1109).
Step 3: 3-Hydroxy-3-methyl-2-oxobutanoic acid => (R)-2,3-Dihydroxy-3-methylbutanoate. (R)-2,3-Dihydroxy-3-methylbutanoate + NADP+ <=> 3-Hydroxy-3-methyl-2-oxobutanoic acid + NADPH + H+ (R04440, EC 1.1.1.86). Catalysed by ketol-acid reductoisomerase: ilvC.
- Alternative to steps 2-3: (S)-2-Acetolactate => (R)-2,3-Dihydroxy-3-methylbutanoate. (R)-2,3-Dihydroxy-3-methylbutanoate + NADP+ <=> (S)-2-Acetolactate + NADPH + H+ (R04439, EC 1.1.1.86). Catalysed by ketol-acid reductoisomerase: ilvC.
Step 4: (R)-2,3-Dihydroxy-3-methylbutanoate => 3-Methyl-2-oxobutanoic acid. (R)-2,3-Dihydroxy-3-methylbutanoate <=> 3-Methyl-2-oxobutanoic acid + H2O (R04441, EC 4.2.1.9). Catalysed by dihydroxy-acid dehydratase: ilvD (CD31A_1105).
Step 5: 3-Methyl-2-oxobutanoic acid <=> L-Valine. L-Valine + 2-Oxoglutarate <=> 3-Methyl-2-oxobutanoic acid + L-Glutamate (R01214, EC 2.6.1.42). Catalysed by branched-chain amino acid aminotransferase: ilvE (CD31A_1650).
Step 6: New starting compound: 2-Oxobutanoate => (S)-2-Aceto-2-hydroxybutanoate. Pyruvate + 2-Oxobutanoate <=> (S)-2-Aceto-2-hydroxybutanoate + CO2 (R08648, EC 2.2.1.6). Catalysed by acetolactate synthase I/II/III large subunit: ilvB; acetolactate synthase I/III small subunit: ilvN.
Step 7: (S)-2-Aceto-2-hydroxybutanoate <=> (R)-3-Hydroxy-3-methyl-2-oxopentanoate (R05069, EC 1.1.1.86). Catalysed by ketol-acid reductoisomerase: ilvC.
Step 8: (R)-3-Hydroxy-3-methyl-2-oxopentanoate => (R)-2,3-Dihydroxy-3-methylpentanoate. (R)-2,3-Dihydroxy-3-methylpentanoate + NADP+ <=> (R)-3-Hydroxy-3-methyl-2-oxopentanoate + NADPH + H+ (R05068, EC 1.1.1.86). Catalysed by ketol-acid reductoisomerase: ilvC.
Step 9: (R)-2,3-Dihydroxy-3-methylpentanoate => (S)-3-Methyl-2-oxopentanoic acid. (R)-2,3-Dihydroxy-3-methylpentanoate <=> (S)-3-Methyl-2-oxopentanoic acid + H2O (R05070, EC 4.2.1.9). Catalysed by dihydroxy-acid dehydratase: ilvD.
Step 10: (S)-3-Methyl-2-oxopentanoic acid <=> L-Isoleucine. L-Isoleucine + 2-Oxoglutarate <=> (S)-3-Methyl-2-oxopentanoic acid + L-Glutamate (R02199, EC 2.6.1.42). Catalysed by branched-chain amino acid aminotransferase: ilvE.

[Reaction sequence 2]
Step 1: L-Aspartate => 4-Phospho-L-aspartate. ATP + L-Aspartate <=> ADP + 4-Phospho-L-aspartate (R00480, EC 2.7.2.4). Catalysed by aspartate kinase: lysC (CD31A_0270).
Step 2: 4-Phospho-L-aspartate => L-Aspartate 4-semialdehyde. L-Aspartate 4-semialdehyde + Orthophosphate + NADP+ <=> 4-Phospho-L-aspartate + NADPH + H+ (R02291, EC 1.2.1.11). Catalysed by aspartate-semialdehyde dehydrogenase: CD31A_0272.
Step 3: L-Aspartate 4-semialdehyde => (2S,4S)-4-Hydroxy-2,3,4,5-tetrahydrodipicolinate. L-Aspartate 4-semialdehyde + Pyruvate <=> (2S,4S)-4-Hydroxy-2,3,4,5-tetrahydrodipicolinate + H2O (R10147, EC 4.3.3.7). Catalysed by 4-hydroxy-tetrahydrodipicolinate synthase: CD31A_0510, dapA (CD31A_1482).
Step 4: (2S,4S)-4-Hydroxy-2,3,4,5-tetrahydrodipicolinate => 2,3,4,5-Tetrahydrodipicolinate. 2,3,4,5-Tetrahydrodipicolinate + NAD+ + H2O <=> (2S,4S)-4-Hydroxy-2,3,4,5-tetrahydrodipicolinate + NADH + H+ (R04198, EC 1.17.1.8). Catalysed by 4-hydroxy-tetrahydrodipicolinate reductase: dapB (CD31A_1484). Alternatively: 2,3,4,5-Tetrahydrodipicolinate + NADP+ + H2O <=> (2S,4S)-4-Hydroxy-2,3,4,5-tetrahydrodipicolinate + NADPH + H+ (R04199, EC 1.17.1.8). Catalysed by 4-hydroxy-tetrahydrodipicolinate reductase: dapB.
Step 5: 2,3,4,5-Tetrahydrodipicolinate => N-Succinyl-2-L-amino-6-oxoheptanedioate. Succinyl-CoA + 2,3,4,5-Tetrahydrodipicolinate + H2O <=> CoA + N-Succinyl-2-L-amino-6-oxoheptanedioate (R04365, EC 2.3.1.117). Catalysed by 2,3,4,5-tetrahydropyridine-2,6-dicarboxylate N-succinyltransferase: dapD (CD31A_0985), CD31A_0987.
Step 6: N-Succinyl-2-L-amino-6-oxoheptanedioate => N-Succinyl-LL-2,6-diaminoheptanedioate. N-Succinyl-LL-2,6-diaminoheptanedioate + 2-Oxoglutarate <=> N-Succinyl-2-L-amino-6-oxoheptanedioate + L-Glutamate (R04475, EC 2.6.1.17). Catalysed by acetylornithine/N-succinyldiaminopimelate aminotransferase: argD (CD31A_1181).
Step 7: N-Succinyl-LL-2,6-diaminoheptanedioate => LL-2,6-Diaminoheptanedioate. N-Succinyl-LL-2,6-diaminoheptanedioate + H2O <=> Succinate + LL-2,6-Diaminoheptanedioate (R02734, EC 3.5.1.18). Catalysed by succinyl-diaminopimelate desuccinylase: dapE (CD31A_0988).
Step 8: LL-2,6-Diaminoheptanedioate <=> meso-2,6-Diaminoheptanedioate (R02735, EC 5.1.1.7). Catalysed by diaminopimelate epimerase: dapF (CD31A_1460).
Step 9: meso-2,6-Diaminoheptanedioate => L-Lysine. meso-2,6-Diaminoheptanedioate <=> L-Lysine + CO2 (R00451, EC 4.1.1.20). Catalysed by diaminopimelate decarboxylase: lysA (CD31A_1043).

[Reaction sequence 3]
Step 1: 5-Phospho-alpha-D-ribose 1-diphosphate => 1-(5-Phospho-D-ribosyl)-ATP. 1-(5-Phospho-D-ribosyl)-ATP + Diphosphate <=> ATP + 5-Phospho-alpha-D-ribose 1-diphosphate (R01071, EC 2.4.2.17). Catalysed by ATP phosphoribosyltransferase: hisG (CD31A_1267).
Step 2: 1-(5-Phospho-D-ribosyl)-ATP => Phosphoribosyl-AMP. 1-(5-Phospho-D-ribosyl)-ATP + H2O <=> Phosphoribosyl-AMP + Diphosphate (R04035, EC 3.6.1.31). Catalysed by phosphoribosyl-ATP pyrophosphohydrolase: hisE (CD31A_1268).
Step 3: Phosphoribosyl-AMP => 5-(5-Phospho-D-ribosylaminoformimino)-1-(5-phosphoribosyl)-imidazole-4-carboxamide. Phosphoribosyl-AMP + H2O <=> 5-(5-Phospho-D-ribosylaminoformimino)-1-(5-phosphoribosyl)-imidazole-4-carboxamide (R04037, EC 3.5.4.19). Catalysed by phosphoribosyl-AMP cyclohydrolase: hisI (CD31A_1573).
Step 4: 5-(5-Phospho-D-ribosylaminoformimino)-1-(5-phosphoribosyl)-imidazole-4-carboxamide <=> N-(5'-Phospho-D-1'-ribulosylformimino)-5-amino-1-(5''-phospho-D-ribosyl)-4-imidazolecarboxamide (R04640, EC 5.3.1.16). Catalysed by phosphoribosyl isomerase A: hisA (CD31A_1576).
Step 5: N-(5'-Phospho-D-1'-ribulosylformimino)-5-amino-1-(5''-phospho-D-ribosyl)-4-imidazolecarboxamide => D-erythro-1-(Imidazol-4-yl)glycerol 3-phosphate. N-(5'-Phospho-D-1'-ribulosylformimino)-5-amino-1-(5''-phospho-D-ribosyl)-4-imidazolecarboxamide + L-Glutamine <=> D-erythro-1-(Imidazol-4-yl)glycerol 3-phosphate + 1-(5'-Phosphoribosyl)-5-amino-4-imidazolecarboxamide + L-Glutamate (R04558, EC 4.3.2.10). Catalysed by imidazole glycerol-phosphate synthase subunit HisF: hisF (CD31A_1574); imidazole glycerol-phosphate synthase subunit HisH: hisH (CD31A_1577).
Step 6: D-erythro-1-(Imidazol-4-yl)glycerol 3-phosphate => 3-(Imidazol-4-yl)-2-oxopropyl phosphate. D-erythro-1-(Imidazol-4-yl)glycerol 3-phosphate <=> 3-(Imidazol-4-yl)-2-oxopropyl phosphate + H2O (R03457, EC 4.2.1.19). Catalysed by imidazoleglycerol-phosphate dehydratase: hisB (CD31A_1580).
Step 7: 3-(Imidazol-4-yl)-2-oxopropyl phosphate => L-Histidinol phosphate. L-Histidinol phosphate + 2-Oxoglutarate <=> 3-(Imidazol-4-yl)-2-oxopropyl phosphate + L-Glutamate (R03243, EC 2.6.1.9). Catalysed by histidinol-phosphate aminotransferase: CD31A_0180, hisC (CD31A_1581), CD31A_1688.
Step 8: L-Histidinol phosphate => L-Histidinol. L-Histidinol phosphate + H2O <=> L-Histidinol + Orthophosphate (R03013, EC 3.1.3.15). Catalysed by histidinol-phosphatase: hisN (CD31A_0775).
Step 9: L-Histidinol => L-Histidinal. L-Histidinol + NAD+ <=> L-Histidinal + NADH + H+ (R03012, EC 1.1.1.23). Catalysed by histidinol dehydrogenase: hisD (CD31A_1582).
Step 10: L-Histidinal => L-Histidine. L-Histidinal + H2O + NAD+ <=> L-Histidine + NADH + H+ (R01163, EC 1.1.1.23). Catalysed by histidinol dehydrogenase: hisD.

[Reaction sequence 4]
Step 1: Phosphoenolpyruvate + D-Erythrose 4-phosphate => 2-Dehydro-3-deoxy-D-arabino-heptonate 7-phosphate. Phosphoenolpyruvate + D-Erythrose 4-phosphate + H2O <=> 2-Dehydro-3-deoxy-D-arabino-heptonate 7-phosphate + Orthophosphate (R01826, EC 2.5.1.54). Catalysed by 3-deoxy-7-phosphoheptulonate synthase: aroG (CD31A_1631).
Step 2: 2-Dehydro-3-deoxy-D-arabino-heptonate 7-phosphate => 3-Dehydroquinate. 2-Dehydro-3-deoxy-D-arabino-heptonate 7-phosphate <=> 3-Dehydroquinate + Orthophosphate (R03083, EC 4.2.3.4). Catalysed by 3-dehydroquinate synthase: aroB (CD31A_1351).
Step 3: 3-Dehydroquinate => 3-Dehydroshikimate. 3-Dehydroquinate <=> 3-Dehydroshikimate + H2O (R03084, EC 4.2.1.10). Catalysed by 3-dehydroquinate dehydratase II: aroD (CD31A_1350).
Step 4: 3-Dehydroshikimate => Shikimate. Shikimate + NADP+ <=> 3-Dehydroshikimate + NADPH + H+ (R02413, EC 1.1.1.25). Catalysed by shikimate dehydrogenase: aroE (CD31A_1013).
Step 5: Shikimate => Shikimate 3-phosphate. ATP + Shikimate <=> ADP + Shikimate 3-phosphate (R02412, EC 2.7.1.71). Catalysed by shikimate kinase: aroK (CD31A_1352).
Step 6: Shikimate 3-phosphate => 5-O-(1-Carboxyvinyl)-3-phosphoshikimate. Phosphoenolpyruvate + Shikimate 3-phosphate <=> Orthophosphate + 5-O-(1-Carboxyvinyl)-3-phosphoshikimate (R03460, EC 2.5.1.19). Catalysed by 3-phosphoshikimate 1-carboxyvinyltransferase: aroA (CD31A_0709).
Step 7: 5-O-(1-Carboxyvinyl)-3-phosphoshikimate => Chorismate. 5-O-(1-Carboxyvinyl)-3-phosphoshikimate <=> Chorismate + Orthophosphate (R01714, EC 4.2.3.5). Catalysed by chorismate synthase: aroC (CD31A_1353).

[Reaction sequence 5]
Step 1: Chorismate => Anthranilate. Chorismate + Ammonia <=> Anthranilate + Pyruvate + H2O (R00985, EC 4.1.3.27). Catalysed by anthranilate synthase component I: trpE (CD31A_2374); anthranilate synthase component II: trpG (CD31A_2375). Alternatively: Chorismate + L-Glutamine <=> Anthranilate + Pyruvate + L-Glutamate (R00986, EC 4.1.3.27). Catalysed by anthranilate synthase component I: trpE; anthranilate synthase component II: trpG.
Step 2: Anthranilate => N-(5-Phospho-D-ribosyl)anthranilate. N-(5-Phospho-D-ribosyl)anthranilate + Diphosphate <=> Anthranilate + 5-Phospho-alpha-D-ribose 1-diphosphate (R01073, EC 2.4.2.18). Catalysed by anthranilate phosphoribosyltransferase: trpD (CD31A_2376).
Step 3: N-(5-Phospho-D-ribosyl)anthranilate <=> 1-(2-Carboxyphenylamino)-1-deoxy-D-ribulose 5-phosphate (R03509, EC 5.3.1.24). Catalysed by indole-3-glycerol phosphate synthase / phosphoribosylanthranilate isomerase: trpC1 (CD31A_2377); phosphoribosyl isomerase A: hisA.
Step 4: 1-(2-Carboxyphenylamino)-1-deoxy-D-ribulose 5-phosphate => Indoleglycerol phosphate. 1-(2-Carboxyphenylamino)-1-deoxy-D-ribulose 5-phosphate <=> Indoleglycerol phosphate + CO2 + H2O (R03508, EC 4.1.1.48). Catalysed by indole-3-glycerol phosphate synthase: trpC2 (CD31A_1571); indole-3-glycerol phosphate synthase / phosphoribosylanthranilate isomerase: trpC1.
Step 5: Indoleglycerol phosphate => L-Tryptophan. L-Serine + Indoleglycerol phosphate <=> L-Tryptophan + D-Glyceraldehyde 3-phosphate + H2O (R02722, EC 4.2.1.20). Catalysed by tryptophan synthase alpha chain: trpA (CD31A_2382); tryptophan synthase beta chain: trpB1 (CD31A_2373), trpB2 (CD31A_2381).

[Reaction sequence 6]
Step 1: Glycerone phosphate <=> D-Glyceraldehyde 3-phosphate. D-Glyceraldehyde 3-phosphate <=> Glycerone phosphate (R01015, EC 5.3.1.1). Catalysed by triosephosphate isomerase (TIM): tpi (CD31A_1318).
Step 2: D-Glyceraldehyde 3-phosphate <=> 3-Phospho-D-glyceroyl phosphate. D-Glyceraldehyde 3-phosphate + Orthophosphate + NAD+ <=> 3-Phospho-D-glyceroyl phosphate + NADH + H+ (R01061, EC 1.2.1.12). Catalysed by glyceraldehyde 3-phosphate dehydrogenase (phosphorylating): gapB (CD31A_0899), gapA (CD31A_1320).
Step 3: 3-Phospho-D-glyceroyl phosphate <=> 3-Phospho-D-glycerate. ATP + 3-Phospho-D-glycerate <=> ADP + 3-Phospho-D-glyceroyl phosphate (R01512, EC 2.7.2.3). Catalysed by phosphoglycerate kinase: pgk (CD31A_1319).
Step 4: 3-Phospho-D-glycerate <=> 2-Phospho-D-glycerate. 2-Phospho-D-glycerate <=> 3-Phospho-D-glycerate (R01518, EC 5.4.2.11). Catalysed by 2,3-bisphosphoglycerate-dependent phosphoglycerate mutase: gpmA (CD31A_0390).
Step 5: 2-Phospho-D-glycerate <=> Phosphoenolpyruvate. 2-Phospho-D-glycerate <=> Phosphoenolpyruvate + H2O (R00658, EC 4.2.1.11). Catalysed by enolase 1/2/3: eno (CD31A_0922).
Step 6: Phosphoenolpyruvate => Pyruvate. ATP + Pyruvate <=> ADP + Phosphoenolpyruvate (R00200, EC 2.7.1.40). Catalysed by pyruvate kinase: pyk (CD31A_1569).

[Reaction sequence 7]
Step 1: L-Aspartate => 4-Phospho-L-aspartate. Reaction R00480 (lysC), as in step 1 of reaction sequence 2.
Step 2: 4-Phospho-L-aspartate => L-Aspartate 4-semialdehyde. Reaction R02291 (CD31A_0272), as in step 2 of reaction sequence 2.
Step 3: L-Aspartate 4-semialdehyde => L-Homoserine. L-Homoserine + NAD+ <=> L-Aspartate 4-semialdehyde + NADH + H+ (R01773, EC 1.1.1.3). Catalysed by homoserine dehydrogenase: hom (CD31A_1044). Alternatively: L-Homoserine + NADP+ <=> L-Aspartate 4-semialdehyde + NADPH + H+ (R01775, EC 1.1.1.3). Catalysed by homoserine dehydrogenase: hom.
Step 4: L-Homoserine => O-Phospho-L-homoserine. ATP + L-Homoserine <=> ADP + O-Phospho-L-homoserine (R01771, EC 2.7.1.39). Catalysed by homoserine kinase: thrB (CD31A_1045).
Step 5: O-Phospho-L-homoserine => L-Threonine. O-Phospho-L-homoserine + H2O <=> L-Threonine + Orthophosphate (R01466, EC 4.2.3.1). Catalysed by threonine synthase: thrC (CD31A_1666).

[Reaction sequence 8]
Step 1: L-Glutamate => N-Acetyl-L-glutamate. Acetyl-CoA + L-Glutamate <=> CoA + N-Acetyl-L-glutamate (R00259, EC 2.3.1.1). Catalysed by glutamate N-acetyltransferase / amino-acid N-acetyltransferase: argJ (CD31A_1179); N-acetylglutamate synthase: CD31A_2036.
Step 2: N-Acetyl-L-glutamate => N-Acetyl-L-glutamate 5-phosphate. ATP + N-Acetyl-L-glutamate <=> ADP + N-Acetyl-L-glutamate 5-phosphate (R02649, EC 2.7.2.8). Catalysed by acetylglutamate kinase: argB (CD31A_1180).
Step 3: N-Acetyl-L-glutamate 5-phosphate => N-Acetyl-L-glutamate 5-semialdehyde. N-Acetyl-L-glutamate 5-semialdehyde + Orthophosphate + NADP+ <=> N-Acetyl-L-glutamate 5-phosphate + NADPH + H+ (R03443, EC 1.2.1.38). Catalysed by N-acetyl-gamma-glutamyl-phosphate reductase: argC (CD31A_1178).
Step 4: N-Acetyl-L-glutamate 5-semialdehyde => N-Acetylornithine. N-Acetylornithine + 2-Oxoglutarate <=> N-Acetyl-L-glutamate 5-semialdehyde + L-Glutamate (R02283, EC 2.6.1.11). Catalysed by acetylornithine/N-succinyldiaminopimelate aminotransferase: argD.
Step 5: N-Acetylornithine => L-Ornithine. N-Acetylornithine + L-Glutamate <=> L-Ornithine + N-Acetyl-L-glutamate (R02282, EC 2.3.1.35). Catalysed by glutamate N-acetyltransferase / amino-acid N-acetyltransferase: argJ.

[Reaction sequence 9]
Step 1: D-Fructose 6-phosphate + D-Glyceraldehyde 3-phosphate <=> D-Erythrose 4-phosphate + D-Xylulose 5-phosphate (R01067, EC 2.2.1.1). Catalysed by transketolase: tkt (CD31A_1312).
Step 2: D-Erythrose 4-phosphate + D-Fructose 6-phosphate <=> Sedoheptulose 7-phosphate + D-Glyceraldehyde 3-phosphate. Sedoheptulose 7-phosphate + D-Glyceraldehyde 3-phosphate <=> D-Erythrose 4-phosphate + D-Fructose 6-phosphate (R08575, EC 2.2.1.2). Catalysed by transaldolase: tal (CD31A_1313).
Step 3: Sedoheptulose 7-phosphate + D-Glyceraldehyde 3-phosphate <=> D-Ribose 5-phosphate + D-Xylulose 5-phosphate (R01641, EC 2.2.1.1). Catalysed by transketolase: tkt.
Step 4: D-Xylulose 5-phosphate <=> D-Ribulose 5-phosphate. D-Ribulose 5-phosphate <=> D-Xylulose 5-phosphate (R01529, EC 5.1.3.1). Catalysed by ribulose-phosphate 3-epimerase: rpe (CD31A_1330).
Step 5: D-Ribulose 5-phosphate <=> D-Ribose 5-phosphate. D-Ribose 5-phosphate <=> D-Ribulose 5-phosphate (R01056, EC 5.3.1.6). Catalysed by ribose 5-phosphate isomerase B: rpi (CD31A_1799).

[Reaction sequence 10]
Step 1: 3-Phospho-D-glycerate <=> 3-Phosphonooxypyruvate. 3-Phospho-D-glycerate + NAD+ <=> 3-Phosphonooxypyruvate + NADH + H+ (R01513, EC 1.1.1.95). Catalysed by D-3-phosphoglycerate dehydrogenase / 2-oxoglutarate reductase: serA (CD31A_1113).
Step 2: 3-Phosphonooxypyruvate <=> O-Phospho-L-serine. O-Phospho-L-serine + 2-Oxoglutarate <=> 3-Phosphonooxypyruvate + L-Glutamate (R04173, EC 2.6.1.52). Catalysed by phosphoserine aminotransferase: serC (CD31A_0818).
Step 3: O-Phospho-L-serine => L-Serine. O-Phospho-L-serine + H2O <=> L-Serine + Orthophosphate (R00582, EC 3.1.3.3). Catalysed by phosphoserine phosphatase: serB (CD31A_1861).

[Reaction sequence 11]
Step 1: Oxaloacetate + Acetyl-CoA => Citrate. Citrate + CoA <=> Acetyl-CoA + H2O + Oxaloacetate (R00351, EC 2.3.3.1). Catalysed by citrate synthase: gltA (CD31A_0819).
Step 2: Citrate => Isocitrate. Citrate <=> cis-Aconitate + H2O (R01325, EC 4.2.1.3). Catalysed by aconitate hydratase: acn (CD31A_1294). Then: Isocitrate <=> cis-Aconitate + H2O (R01900, EC 4.2.1.3). Catalysed by aconitate hydratase: acn. Alternatively: Citrate <=> Isocitrate (R01324, EC 4.2.1.3). Catalysed by aconitate hydratase: acn.
Step 3: Isocitrate => 2-Oxoglutarate. Isocitrate + NADP+ <=> Oxalosuccinate + NADPH + H+ (R01899, EC 1.1.1.42). Catalysed by isocitrate dehydrogenase: icd (CD31A_0633). Then: Oxalosuccinate <=> 2-Oxoglutarate + CO2 (R00268, EC 1.1.1.42). Catalysed by isocitrate dehydrogenase: icd. Alternatively: Isocitrate + NADP+ <=> 2-Oxoglutarate + CO2 + NADPH + H+ (R00267, EC 1.1.1.42). Catalysed by isocitrate dehydrogenase: icd.

[Reaction sequence 12]
Step 1: L-Glutamate => L-Glutamyl 5-phosphate. ATP + L-Glutamate <=> ADP + L-Glutamyl 5-phosphate (R00239, EC 2.7.2.11). Catalysed by glutamate 5-kinase: proB (CD31A_1780).
Step 2: L-Glutamyl 5-phosphate => L-Glutamate 5-semialdehyde. L-Glutamate 5-semialdehyde + Orthophosphate + NADP+ <=> L-Glutamyl 5-phosphate + NADPH + H+ (R03313, EC 1.2.1.41). Catalysed by glutamate-5-semialdehyde dehydrogenase: proA (CD31A_1779).
Step 3: L-Glutamate 5-semialdehyde => (S)-1-Pyrroline-5-carboxylate. L-Glutamate 5-semialdehyde <=> (S)-1-Pyrroline-5-carboxylate + H2O (R03314). Non-enzymatic.
Step 4: (S)-1-Pyrroline-5-carboxylate => L-Proline. L-Proline + NADP+ <=> (S)-1-Pyrroline-5-carboxylate + NADPH + H+ (R01251, EC 1.5.1.2). Catalysed by pyrroline-5-carboxylate reductase: proC (CD31A_0395).

[Reaction sequence 13]
Step 1: Carbamoyl phosphate + L-Ornithine => L-Citrulline. Carbamoyl phosphate + L-Ornithine <=> Orthophosphate + L-Citrulline (R01398, EC 2.1.3.3). Catalysed by ornithine carbamoyltransferase: argF (CD31A_1182).
Step 2: L-Citrulline + L-Aspartate => N-(L-Arginino)succinate. ATP + L-Citrulline + L-Aspartate <=> AMP + Diphosphate + N-(L-Arginino)succinate (R01954, EC 6.3.4.5). Catalysed by argininosuccinate synthase: argG (CD31A_1184).
Step 3: N-(L-Arginino)succinate => L-Arginine + Fumarate. N-(L-Arginino)succinate <=> Fumarate + L-Arginine (R01086, EC 4.3.2.1). Catalysed by argininosuccinate lyase: argH (CD31A_1185).

[Reaction sequence 14]
Step 1: L-Serine => O-Acetyl-L-serine. L-Serine + Acetyl-CoA <=> O-Acetyl-L-serine + CoA (R00586, EC 2.3.1.30). Catalysed by serine O-acetyltransferase: CD31A_1891.
Step 2: O-Acetyl-L-serine + Hydrogen sulfide => L-Cysteine. O-Acetyl-L-serine + Hydrogen sulfide <=> L-Cysteine + Acetate (R00897, EC 2.5.1.47). Catalysed by cysteine synthase: cysK (CD31A_1890).

[Reaction sequence 15 (genes listed for only part of it)]
Step 1: L-Aspartate => 4-Phospho-L-aspartate. Reaction R00480 (lysC), as in step 1 of reaction sequence 2.
Step 2: 4-Phospho-L-aspartate => L-Aspartate 4-semialdehyde. Reaction R02291 (CD31A_0272), as in step 2 of reaction sequence 2.
Step 3: L-Aspartate 4-semialdehyde => L-Homoserine. Reaction R01773 (hom), as in step 3 of reaction sequence 7. Alternatively: Reaction R01775 (hom), as in step 3 of reaction sequence 7.
Step 4: L-Homoserine => O-Succinyl-L-homoserine. Succinyl-CoA + L-Homoserine <=> CoA + O-Succinyl-L-homoserine (R01777, EC 2.3.1.46). Catalysed by homoserine O-acetyltransferase/O-succinyltransferase: metX (CD31A_0623).
Step 5: O-Succinyl-L-homoserine => L-Cystathionine. Reaction R03260. No gene is listed for this step.
Step 6: From the product of step 3: L-Homoserine => O-Phospho-L-homoserine. Reaction R01771 (thrB), as in step 4 of reaction sequence 7.
Step 7: O-Phospho-L-homoserine => L-Cystathionine. Reaction R13363. No gene is listed for this step.
Step 8: L-Cystathionine => L-Homocysteine. L-Cystathionine + H2O <=> L-Homocysteine + Ammonia + Pyruvate (R01286, EC 4.4.1.13). Catalysed by cysteine-S-conjugate beta-lyase: aecD (CD31A_1742).
Step 9: L-Homocysteine => L-Methionine. 5-Methyltetrahydrofolate + L-Homocysteine <=> Tetrahydrofolate + L-Methionine (R00946, EC 2.1.1.13). Catalysed by 5-methyltetrahydrofolate--homocysteine methyltransferase: metH (CD31A_1270).

[Reaction sequence 16]
Step 1: Chorismate <=> Prephenate (R01715, EC 5.4.99.5). Catalysed by chorismate mutase: CD31A_0845.
Step 2: Prephenate => Phenylpyruvate. Prephenate <=> Phenylpyruvate + H2O + CO2 (R01373, EC 4.2.1.51). Catalysed by prephenate dehydratase: pheA (CD31A_2272).
Step 3: Phenylpyruvate => L-Phenylalanine. L-Phenylalanine + 2-Oxoglutarate <=> Phenylpyruvate + L-Glutamate (R00694, EC 2.6.1.9). Catalysed by histidinol-phosphate aminotransferase: CD31A_0180, hisC, CD31A_1688.

[Reaction sequence 17]
Step 1: Chorismate => Prephenate. Reaction R01715 (CD31A_0845), as in step 1 of reaction sequence 16.
Step 2: Prephenate => 3-(4-Hydroxyphenyl)pyruvate. Prephenate + NAD+ <=> 3-(4-Hydroxyphenyl)pyruvate + CO2 + NADH + H+ (R01728, EC 1.3.1.12). Catalysed by prephenate dehydrogenase: tyrA (CD31A_0239).
Step 3: 3-(4-Hydroxyphenyl)pyruvate => L-Tyrosine. L-Tyrosine + 2-Oxoglutarate <=> 3-(4-Hydroxyphenyl)pyruvate + L-Glutamate (R00734, EC 2.6.1.9). Catalysed by histidinol-phosphate aminotransferase: CD31A_0180, hisC, CD31A_1688.

[Reaction sequence 18 (genes listed for only part of it)]
Step 1: Pyruvate => (R)-2-Methylmalate. Reaction R07399. No gene is listed for this step.
Step 2: (R)-2-Methylmalate => 2-Methylmaleate. (R)-2-Methylmalate <=> 2-Methylmaleate + H2O (R03896, EC 4.2.1.35). Catalysed by 3-isopropylmalate/(R)-2-methylmalate dehydratase large subunit: leuC (CD31A_1139); 3-isopropylmalate/(R)-2-methylmalate dehydratase small subunit: leuD (CD31A_1140).
Step 3: 2-Methylmaleate => D-erythro-3-Methylmalate. 2-Methylmaleate + H2O <=> D-erythro-3-Methylmalate (R03898, EC 4.2.1.35). Catalysed by 3-isopropylmalate/(R)-2-methylmalate dehydratase large subunit: leuC; 3-isopropylmalate/(R)-2-methylmalate dehydratase small subunit: leuD.
Step 4: D-erythro-3-Methylmalate => 2-Oxobutanoate. 2-Oxobutanoate + CO2 + NADH + H+ <=> D-erythro-3-Methylmalate + NAD+ (R00994, EC 1.1.1.85). Catalysed by 3-isopropylmalate dehydrogenase: leuB (CD31A_1114).

[Reaction sequence 19 (genes listed for only part of it)]
Step 1: D-Ribulose 5-phosphate + Formaldehyde <=> D-arabino-Hex-3-ulose 6-phosphate. Reaction R05338. No gene is listed for this step.
Step 2: D-arabino-Hex-3-ulose 6-phosphate <=> D-Fructose 6-phosphate. Reaction R05339. No gene is listed for this step.
Step 3: D-Fructose 6-phosphate <=> D-Fructose 1,6-bisphosphate. ATP + D-Fructose 6-phosphate <=> ADP + D-Fructose 1,6-bisphosphate (R00756, EC 2.7.1.11). Catalysed by ATP-dependent phosphofructokinase / diphosphate-dependent phosphofructokinase: pfkA (CD31A_1097).
Step 4: D-Fructose 1,6-bisphosphate <=> D-Glyceraldehyde 3-phosphate. D-Fructose 1,6-bisphosphate <=> Glycerone phosphate + D-Glyceraldehyde 3-phosphate (R01068, EC 4.1.2.13). Catalysed by fructose-bisphosphate aldolase, class II: fda (CD31A_2108).

[Further reactions]
- L-Threonine => 2-Oxobutanoate. L-Threonine <=> 2-Oxobutanoate + Ammonia (R00996, EC 4.3.1.19). Catalysed by threonine dehydratase: ilvA (CD31A_1595).
- L-Methionine => S-Adenosyl-L-methionine. Orthophosphate + Diphosphate + S-Adenosyl-L-methionine <=> ATP + L-Methionine + H2O (R00177, EC 2.5.1.6). Catalysed by S-adenosylmethionine synthetase: metK (CD31A_1335).
- S-Adenosyl-L-homocysteine => S-Ribosyl-L-homocysteine. S-Adenosyl-L-homocysteine + H2O <=> S-Ribosyl-L-homocysteine + Adenine (R00194, EC 3.2.2.9). Catalysed by adenosylhomocysteine nucleosidase: CD31A_2156.
- L-Arogenate => L-Phenylalanine. L-Arogenate <=> L-Phenylalanine + H2O + CO2 (R00691, EC 4.2.1.51). Catalysed by prephenate dehydratase: pheA.
- D-Ribose 5-phosphate => 5-Phospho-alpha-D-ribose 1-diphosphate. ATP + D-Ribose 5-phosphate <=> AMP + 5-Phospho-alpha-D-ribose 1-diphosphate (R01049, EC 2.7.6.1). Catalysed by ribose-phosphate pyrophosphokinase: prsA (CD31A_0908).
- Pyruvate => Oxaloacetate. ATP + Pyruvate + HCO3- <=> ADP + Orthophosphate + Oxaloacetate (R00344, EC 6.4.1.1). Catalysed by pyruvate carboxylase: pyc (CD31A_0649).
- 3-Methyl-2-oxobutanoic acid => alpha-Isopropylmalate. alpha-Isopropylmalate + CoA <=> Acetyl-CoA + 3-Methyl-2-oxobutanoic acid + H2O (R01213, EC 2.3.3.13). Catalysed by 2-isopropylmalate synthase: leuA (CD31A_0260).
- alpha-Isopropylmalate => (2R,3S)-3-Isopropylmalate. (2R,3S)-3-Isopropylmalate <=> alpha-Isopropylmalate (R10170, EC 4.2.1.33). Catalysed by 3-isopropylmalate/(R)-2-methylmalate dehydratase large subunit: leuC; 3-isopropylmalate/(R)-2-methylmalate dehydratase small subunit: leuD.
- (2R,3S)-3-Isopropylmalate => 4-Methyl-2-oxopentanoate. (2R,3S)-3-Isopropylmalate + NAD+ <=> 4-Methyl-2-oxopentanoate + CO2 + NADH + H+ (R10052, EC 1.1.1.85). Catalysed by 3-isopropylmalate dehydrogenase: leuB.
- L-Aspartate => L-Asparagine. ATP + L-Aspartate + L-Glutamine + H2O <=> AMP + Diphosphate + L-Asparagine + L-Glutamate (R00578, EC 6.3.5.4). Catalysed by asparagine synthase (glutamine-hydrolysing): ltsA (CD31A_1644).
- L-Glutamate => L-Glutamine. ATP + L-Glutamate + Ammonia <=> ADP + Orthophosphate + L-Glutamine (R00253, EC 6.3.1.2). Catalysed by glutamine synthetase: glnA1 (CD31A_1658), glnA2 (CD31A_1671).
- Glycine <=> L-Serine. 5,10-Methylenetetrahydrofolate + Glycine + H2O <=> Tetrahydrofolate + L-Serine (R00945, EC 2.1.2.1). Catalysed by glycine hydroxymethyltransferase: glyA (CD31A_0936).
- L-Serine => Pyruvate. L-Serine <=> Pyruvate + Ammonia (R00220, EC 4.3.1.17, 4.3.1.19). Catalysed by L-serine dehydratase: sdaA (CD31A_0491), sdaB (CD31A_1366); threonine dehydratase: ilvA.
- 2-Oxoglutarate <=> L-Glutamate. L-Alanine + 2-Oxoglutarate <=> Pyruvate + L-Glutamate (R00258, EC 2.6.1.2). Catalysed by alanine-synthesizing transaminase: alaT (CD31A_2161).
- (S)-1-Pyrroline-5-carboxylate => L-Proline. L-Proline + NAD+ <=> (S)-1-Pyrroline-5-carboxylate + NADH + H+ (R01248, EC 1.5.1.2). Catalysed by pyrroline-5-carboxylate reductase: proC.
- O-Phospho-L-serine => L-Cysteine. O-Phospho-L-serine + Hydrogen sulfide <=> L-Cysteine + Orthophosphate (R07274, EC 2.5.1.47). Catalysed by cysteine synthase: cysK.
- L-Histidinol => L-Histidine. L-Histidinol + 2 NAD+ + H2O <=> L-Histidine + 2 NADH + 2 H+ (R01158, EC 1.1.1.23). Catalysed by histidinol dehydrogenase: hisD.
- L-Leucine <=> 4-Methyl-2-oxopentanoate. L-Leucine + 2-Oxoglutarate <=> 4-Methyl-2-oxopentanoate + L-Glutamate (R01090, EC 2.6.1.42). Catalysed by branched-chain amino acid aminotransferase: ilvE.

Name of this pathway: Biosynthesis of amino acids - Corynebacterium diphtheriae 31A
KEGG pathway cdz01230
Class: Pathway map

[Modules complete in this genome]
- Valine/isoleucine biosynthesis, pyruvate => valine / 2-oxobutanoate => isoleucine (M00019)
- Serine biosynthesis, glycerate-3P => serine (M00020)
- Cysteine biosynthesis, serine => cysteine (M00021)
- Shikimate pathway, phosphoenolpyruvate + erythrose-4P => chorismate (M00022)
- Tryptophan biosynthesis, chorismate => tryptophan (M00023)
- Histidine biosynthesis, PRPP => histidine (M00026)
- Ornithine biosynthesis, glutamate => ornithine (M00028)
- Citrate cycle, first carbon oxidation, oxaloacetate => 2-oxoglutarate (M00010)
- Glycolysis, core module involving three-carbon compounds (M00002)
- PRPP biosynthesis, ribose-5P => PRPP (M00005)
- Pentose phosphate pathway, non-oxidative phase, fructose-6P => ribose-5P (M00007)
- Proline biosynthesis, glutamate => proline (M00015)
- Lysine biosynthesis, succinyl-DAP pathway, aspartate => lysine (M00016)
- Threonine biosynthesis, aspartate => homoserine => threonine (M00018)
- Isoleucine biosynthesis, threonine => 2-oxobutanoate => isoleucine (M00570)
- Leucine biosynthesis, 2-oxoisovalerate => 2-oxoisocaproate (M00432)
- Arginine biosynthesis, ornithine => arginine (M00844)
